Glycolysis / Gluconeogenesis in Dakarella massiliensis ND3
Subsystem of EMBL GEMs Dakarella massiliensis ND3, a genome-scale metabolic model of Dakarella massiliensis ND3. It holds 14 reactions and 13 genes.
The model file names no subsystems; reactions are grouped by the subsystem or pathway that their identifiers have in BiGG, VMH, KEGG or MetaCyc, so a group may be only a fragment of its pathway.

- D-Glycerate 2-phosphate <=> H2O + Phosphoenolpyruvate in the cytosol. Enolase (EC 4.2.1.11), encoded by WP_022443293.1.
- ADP + H+ + Phosphoenolpyruvate => ATP + Pyruvate in the cytosol. Pyruvate kinase (EC 2.7.1.40), encoded by WP_049687274.1.
- ATP + H2O + Pyruvate => AMP + 2 H+ + Phosphoenolpyruvate + Phosphate in the cytosol. Phosphoenolpyruvate synthase (EC 2.7.9.2), encoded by WP_049686455.1.
- D-Fructose 1,6-bisphosphate <=> Dihydroxyacetone phosphate + Glyceraldehyde 3-phosphate in the cytosol. Fructose-bisphosphate aldolase (EC 4.1.2.13), encoded by WP_022443191.1.
- Dihydroxyacetone phosphate <=> Glyceraldehyde 3-phosphate in the cytosol. Triose-phosphate isomerase (EC 5.3.1.1), encoded by WP_022444011.1.
- Glyceraldehyde 3-phosphate + NAD+ + Phosphate <=> 3-Phospho-D-glyceroyl phosphate + H+ + NADH in the cytosol. Glyceraldehyde-3-phosphate dehydrogenase (EC 1.2.1.59), encoded by WP_022444047.1.
- 3-Phospho-D-glyceroyl phosphate + H+ + NADPH => Glyceraldehyde 3-phosphate + NADP+ + Phosphate in the cytosol. Glyceraldehyde-3-phosphate dehydrogenase (NAD(P)+) (phosphorylating) (EC 1.2.1.59), encoded by WP_022444047.1.
- 3-Phospho-D-glycerate + ATP <=> 3-Phospho-D-glyceroyl phosphate + ADP in the cytosol. Phosphoglycerate kinase (EC 2.7.2.3), encoded by WP_022444045.1.
- D-Fructose 1,6-bisphosphate + H2O => D-Fructose 6-phosphate + Phosphate in the cytosol. Fructose-bisphosphatase (EC 3.1.3.11), encoded by WP_022443206.1.
- D-Glucose 6-phosphate <=> D-Fructose 6-phosphate in the cytosol. Glucose-6-phosphate isomerase (EC 5.3.1.9), encoded by WP_049687465.1.
- D-Glycerate 2-phosphate <=> 3-Phospho-D-glycerate in the cytosol. Phosphoglycerate mutase (EC 5.4.2.12), encoded by WP_022443978.1 or WP_022444451.1 or WP_022444542.1.
- Glycogen + Phosphate => D-Glucose 1-phosphate in the cytosol. Glycogen phosphorylase, no gene assigned.
- ATP + D-Glucose 1-phosphate + H+ => ADPglucose + Diphosphate in the cytosol. Glucose-1-phosphate adenylyltransferase (EC 2.7.7.27), encoded by WP_022443270.1.
- ADPglucose => ADP + Glycogen + H+ in the cytosol. Glycogen synthase (ADPGlc) (EC 2.4.1.21), no gene assigned.